Exchange and demand reactions in Flavobacterium johnsoniae UW101
Subsystem of KBase model GCF_000016645.1, a genome-scale metabolic model of Flavobacterium johnsoniae UW101. It holds 53 reactions.

Boundary reactions, extracellular space, leaves the system: CO2; Succinate; Vitamin B12r; Fumarate; Amylotriose; GLCN; Nitrate; L-Aspartate; D-Methionine; Hg2+; L-Phenylalanine; Maltose; 2-Oxoglutarate; Nicotinamide ribonucleotide; Glucuronate; Nitrite; L-methionine R-oxide; L-Tyrosine; L-Rhamnose; L-Tryptophan; Maltohexaose; Urea; L-Malate; Cd2+; Cbl; D-Galacturonate; L-Methionine S-oxide; Xanthosine; PPi; Vitamin B12; Pb; L-Methionine.
Boundary reactions, extracellular space, both ways: Fe2+; Co2+; Mg; Cl-; Mn2+; Zn2+; fe3; D-Glucose; NH3; Na+; Phosphate; Ca2+; K+; O2; H+; H2O; Cu2+; Sulfate.
Boundary reactions, cytosol, leaves the system: glycogen(n-1); S-Adenosyl-4-methylthio-2-oxobutanoate; Biomass.